Pathway: Pantothenate and CoA biosynthesis - Lactobacillus delbrueckii subsp. bulgaricus ATCC 11842
KEGG pathway ldb00770
Organism: Lactobacillus delbrueckii subsp. bulgaricus ATCC 11842 (Prokaryotes > Bacteria > Bacilli > Lactobacillus)
The steps and any description are KEGG's general ones. This genome's genes are matched to them by orthology.
Class: Metabolism > Metabolism of cofactors and vitamins

Coenzyme A biosynthesis, pantothenate => CoA (module M00120, complete in this genome)
1. Pantothenate => D-4'-Phosphopantothenate. ATP + Pantothenate <=> ADP + D-4'-Phosphopantothenate (R03018, EC 2.7.1.33). Catalysed by type I pantothenate kinase: coaA (Ldb1912).
2. D-4'-Phosphopantothenate => (R)-4'-Phosphopantothenoyl-L-cysteine. CTP + D-4'-Phosphopantothenate + L-Cysteine <=> CMP + Diphosphate + (R)-4'-Phosphopantothenoyl-L-cysteine (R04231, EC 6.3.2.5). Catalysed by phosphopantothenoylcysteine decarboxylase / phosphopantothenate---cysteine ligase: dfp (Ldb0811).
3. (R)-4'-Phosphopantothenoyl-L-cysteine => Pantetheine 4'-phosphate. (R)-4'-Phosphopantothenoyl-L-cysteine <=> Pantetheine 4'-phosphate + CO2 (R03269, EC 4.1.1.36). Catalysed by phosphopantothenoylcysteine decarboxylase / phosphopantothenate---cysteine ligase: dfp.
4. Pantetheine 4'-phosphate <=> Dephospho-CoA. ATP + Pantetheine 4'-phosphate <=> Diphosphate + Dephospho-CoA (R03035, EC 2.7.7.3). Catalysed by pantetheine-phosphate adenylyltransferase: coaD (Ldb0767).
5. Dephospho-CoA => CoA. ATP + Dephospho-CoA <=> ADP + CoA (R00130, EC 2.7.1.24). Catalysed by dephospho-CoA kinase: coaE (Ldb1510).

Further reactions
L-Valine <=> 3-Methyl-2-oxobutanoic acid. L-Valine + 2-Oxoglutarate <=> 3-Methyl-2-oxobutanoic acid + L-Glutamate (R01214, EC 2.6.1.42). Catalysed by branched-chain amino acid aminotransferase: ilvE (Ldb1305).
CoA + Apo-[acyl-carrier protein] => Acyl-carrier protein + Adenosine 3',5'-bisphosphate. CoA + Apo-[acyl-carrier protein] <=> Adenosine 3',5'-bisphosphate + Acyl-carrier protein (R01625, EC 2.7.8.7). Catalysed by holo-[acyl-carrier protein] synthase: acpS (Ldb0359).
Pantetheine => Pantetheine 4'-phosphate. ATP + Pantetheine <=> ADP + Pantetheine 4'-phosphate (R02971, EC 2.7.1.33). Catalysed by type I pantothenate kinase: coaA.
N-((R)-Pantothenoyl)-L-cysteine => (R)-4'-Phosphopantothenoyl-L-cysteine. ATP + N-((R)-Pantothenoyl)-L-cysteine <=> ADP + (R)-4'-Phosphopantothenoyl-L-cysteine (R04391, EC 2.7.1.33). Catalysed by type I pantothenate kinase: coaA.

Modules complete in this genome
Coenzyme A biosynthesis, pantothenate => CoA (M00120)
